# Cardiolipin Biosynthesis CL(i-12:0/a-21:0/i-19:0/a-13:0)[rac] (PW579526)

Organism: Bos taurus
Category: Metabolic
Propagated by homology from PW375917

## Summary
Cardiolipin (CL) is an important component of the inner mitochondrial membrane where it constitutes about 20% of the total lipid composition. It is essential for the optimal function of numerous enzymes that are involved in mitochondrial energy metabolism (Wikipedia). Cardiolipin biosynthesis occurs mainly in the mitochondria, but there also exists an alternative synthesis route for CDP-diacylglycerol that takes place in the endoplasmic reticulum. This second route may supplement this pathway. All membrane-localized enzymes are coloured dark green in the image. First, dihydroxyacetone phosphate (or glycerone phosphate) from glycolysis is used by the cytosolic enzyme glycerol-3-phosphate dehydrogenase [NAD(+)] to synthesize sn-glycerol 3-phosphate. Second, the mitochondrial outer membrane enzyme glycerol-3-phosphate acyltransferase esterifies an acyl-group to the sn-1 position of sn-glycerol 3-phosphate to form 1-acyl-sn-glycerol 3-phosphate (lysophosphatidic acid or LPA). Third, the enzyme 1-acyl-sn-glycerol-3-phosphate acyltransferase converts LPA into phosphatidic acid (PA or 1,2-diacyl-sn-glycerol 3-phosphate) by esterifying an acyl-group to the sn-2 position of the glycerol backbone. PA is then transferred to the inner mitochondrial membrane to continue cardiolipin synthesis. Fourth, magnesium-dependent phosphatidate cytidylyltransferase catalyzes the conversion of PA into CDP-diacylglycerol. Fifth, CDP-diacylglycerol--glycerol-3-phosphate 3-phosphatidyltransferase synthesizes phosphatidylglycerophosphate (PGP). Sixth, phosphatidylglycerophosphatase and protein-tyrosine phosphatase dephosphorylates PGP to form phosphatidylglycerol (PG). Last, cardiolipin synthase catalyzes the synthesis of cardiolipin by transferring a phosphatidyl group from a second CDP-diacylglycerol to PG. It requires a divalent metal cation cofactor.

## Reactions among these elements
1. Dihydroxyacetone phosphate + NADH => Glycerol 3-phosphate + NAD; catalysed by Glycerol-3-phosphate dehydrogenase [NAD(+)], cytoplasmic (GPD1)
2. Isododecanoyl-CoA + Glycerol 3-phosphate => Coenzyme A + LysoPA(i-12:0/0:0); catalysed by Glycerol-3-phosphate acyltransferase
3. LysoPA(i-12:0/0:0) + Anteisoheneicosanoyl-CoA => PA(i-12:0/a-21:0) + Coenzyme A; catalysed by 1-Acyl-sn-glycerol-3-phosphate acyltransferase epsilon
4. Cytidine triphosphate + PA(i-12:0/a-21:0) => Pyrophosphate + CDP-DG(i-12:0/a-21:0); catalysed by Phosphatidate cytidylyltransferase 2
5. CDP-DG(i-12:0/a-21:0) + Glycerol 3-phosphate => PGP(i-12:0/a-21:0) + Cytidine monophosphate; catalysed by CDP-diacylglycerol--glycerol-3-phosphate 3-phosphatidyltransferase, mitochondrial

## Proteins
Glycerol-3-phosphate dehydrogenase [NAD(+)], cytoplasmic (GPD1, Q5EA88); Glycerol-3-phosphate dehydrogenase [NAD(+)], cytoplasmic (GPD1, Q2HJE6); Phosphatidate cytidylyltransferase 2 (CDS2, A0JNC1); CDP-diacylglycerol--glycerol-3-phosphate 3-phosphatidyltransferase, mitochondrial (PGS1, Q2KJ28); Glycerol-3-phosphate acyltransferase; 1-Acyl-sn-glycerol-3-phosphate acyltransferase epsilon; Phosphatidylglycerophosphatase and protein-tyrosine phosphatase 1; Cardiolipin synthase

## Genes in the diagram
GPAM, AGPAT4, PTPMT1, CRLS1

## Metabolites
Anteisoheneicosanoyl-CoA; CDP-DG(i-12:0/a-21:0); CDP-DG(i-19:0/a-13:0); Coenzyme A; Cytidine monophosphate; Cytidine triphosphate; Dihydroxyacetone phosphate; Glycerol 3-phosphate; Hydrogen Ion; Isododecanoyl-CoA; LysoPA(i-12:0/0:0); NAD; NADH; PA(i-12:0/a-21:0); PG(16:0/16:0); PGP(i-12:0/a-21:0); Phosphate; Pyrophosphate; Water